Escherichia_16 (cgj-tang/MAMBO_MCMC_run): Chloroalkane and chloroalkene degradation
Organism: Escherichia coli 83972
3 reactions and 9 genes.
The model file names no subsystems; reactions are grouped by the subsystem or pathway that their identifiers have in BiGG, VMH, KEGG or MetaCyc, so a group may be only a fragment of its pathway.

1. trans-3-Chloro-2-propene-1-ol:NAD+ oxidoreductase (rxn14054_c0), EC 1.1.1.1
   NAD + trans-3-Chloro-2-propene-1-ol ⇌ NADH + H+ + 3-Chloroallyl aldehyde  (cytosol_0)
   Genes: (fig|525281.3.peg.3416) or (fig|525281.3.peg.2267) or (fig|525281.3.peg.3046) or (fig|525281.3.peg.183) or (fig|525281.3.peg.1041) or (fig|525281.3.peg.2569) or (fig|525281.3.peg.1594)

2. cis-3-Chloro-2-propene-1-ol:NAD+ oxidoreductase (rxn14089_c0), EC 1.1.1.1
   NAD + cis-3-Chloro-2-propene-1-ol ⇌ NADH + H+ + cis-3-Chloroallyl aldehyde  (cytosol_0)
   Genes: (fig|525281.3.peg.1594) or (fig|525281.3.peg.2569) or (fig|525281.3.peg.1041) or (fig|525281.3.peg.183) or (fig|525281.3.peg.3416) or (fig|525281.3.peg.2267) or (fig|525281.3.peg.3046)

3. dichloromethane chloride lyase adding H2O chloride hydrolysing formaldehyde forming (rxn00428_c0), EC 4.5.1.3
   H2O + Dichloromethane ⇌ Formaldehyde + 2 H+ + 2 Cl-  (cytosol_0)
   Genes: (fig|525281.3.peg.4876) or (fig|525281.3.peg.3582)